iAF1260 (SysBioChalmers/nomenclature-toolbox): Membrane Lipid Metabolism
Organism: Escherichia coli str. K-12 substr. MG1655
42 reactions and 15 genes.

reaction | equation | compartment | EC | gene rule | PMID
Acyl-CoA dehydrogenase (octadecanoyl-CoA) | FAD + Stearoyl-CoA (n-C18:0CoA) ⇌ FADH2 + Trans-Octadec-2-enoyl-CoA | cytosol | - | fadE | -
3-hydroxyacyl-CoA dehydratase (3-hydroxyoctadecanoyl-CoA) | (S)-3-Hydroxyoctadecanoyl-CoA ⇌ H2O + Trans-Octadec-2-enoyl-CoA | cytosol | 4.2.1.134, 4.2.1.17 | fadB or fadJ | -
3-hydroxyacyl-CoA dehydratase (3-hydroxybutanoyl-CoA) | (S)-3-Hydroxybutanoyl-CoA ⇌ Crotonoyl-CoA + H2O | cytosol | 4.2.1.150, 4.2.1.17, 4.2.1.55 | fadJ or fadB | -
Acyl-CoA dehydrogenase (butanoyl-CoA) | Butanoyl-CoA + FAD ⇌ Crotonoyl-CoA + FADH2 | cytosol | 1.3.3.6, 1.3.8.1, 1.3.8.7 | fadE | -
3-hydroxyacyl-CoA dehydratase (3-hydroxyhexanoyl-CoA) | (S)-3-Hydroxyhexanoyl-CoA ⇌ H2O + Trans-Hex-2-enoyl-CoA | cytosol | 4.2.1.17, 4.2.1.74 | fadJ or fadB | -
Acyl-CoA dehydrogenase (hexanoyl-CoA) | FAD + Hexanoyl-CoA (n-C6:0CoA) ⇌ FADH2 + Trans-Hex-2-enoyl-CoA | cytosol | 1.3.99.3 | fadE | -
3-hydroxyacyl-CoA dehydratase (3-hydroxyoctanoyl-CoA) | (S)-3-Hydroxyoctanoyl-CoA ⇌ H2O + Trans-Oct-2-enoyl-CoA | cytosol | 4.2.1.17, 4.2.1.74 | fadJ or fadB | -
Acyl-CoA dehydrogenase (octanoyl-CoA) | FAD + Octanoyl-CoA (n-C8:0CoA) ⇌ FADH2 + Trans-Oct-2-enoyl-CoA | cytosol | 1.3.3.6, 1.3.8.7, 1.3.8.8 | fadE | -
3-hydroxyacyl-CoA dehydratase (3-hydroxydecanoyl-CoA) | (S)-3-Hydroxydecanoyl-CoA ⇌ Trans-Dec-2-enoyl-CoA + H2O | cytosol | 4.2.1.17, 4.2.1.74 | fadJ or fadB | -
Acyl-CoA dehydrogenase (decanoyl-CoA) | Decanoyl-CoA (n-C10:0CoA) + FAD ⇌ Trans-Dec-2-enoyl-CoA + FADH2 | cytosol | 1.3.99.3 | fadE | -
3-hydroxyacyl-CoA dehydratase (3-hydroxydodecanoyl-CoA) | (S)-3-Hydroxydodecanoyl-CoA ⇌ Trans-Dodec-2-enoyl-CoA + H2O | cytosol | 4.2.1.17, 4.2.1.74 | fadJ or fadB | -
Acyl-CoA dehydrogenase (dodecanoyl-CoA) | Dodecanoyl-CoA (n-C12:0CoA) + FAD ⇌ Trans-Dodec-2-enoyl-CoA + FADH2 | cytosol | 1.3.3.6, 1.3.8.7, 1.3.8.8 | fadE | -
3-hydroxyacyl-CoA dehydratase (3-hydroxytetradecanoyl-CoA) | (S)-3-Hydroxytetradecanoyl-CoA ⇌ H2O + Trans-Tetradec-2-enoyl-CoA | cytosol | 4.2.1.17, 4.2.1.74 | fadJ or fadB | -
Acyl-CoA dehydrogenase (tetradecanoyl-CoA) | FAD + Tetradecanoyl-CoA (n-C14:0CoA) ⇌ FADH2 + Trans-Tetradec-2-enoyl-CoA | cytosol | 1.3.3.6, 1.3.8.7, 1.3.8.8 | fadE | -
3-hydroxyacyl-CoA dehydratase (3-hydroxyhexadecanoyl-CoA) | (S)-3-Hydroxyhexadecanoyl-CoA ⇌ H2O + Trans-Hexadec-2-enoyl-CoA | cytosol | 4.2.1.17, 4.2.1.74 | fadJ or fadB | -
Acyl-CoA dehydrogenase (hexadecanoyl-CoA) | FAD + Palmitoyl-CoA (n-C16:0CoA) ⇌ FADH2 + Trans-Hexadec-2-enoyl-CoA | cytosol | 1.3.3.6, 1.3.8.7, 1.3.8.8 | fadE | -
3-hydroxyacyl-CoA dehydrogenase (acetoacetyl-CoA) | (S)-3-Hydroxybutanoyl-CoA + NAD+ → Acetoacetyl-CoA + H+ + NADH | cytosol | 1.1.1.35 | fadJ or fadB | -
Acetyl-CoA C-acetyltransferase | 2 Acetyl-CoA ⇌ Acetoacetyl-CoA + CoA | cytosol | 2.3.1.9 | atoB | -
3-ketoacyl-CoA thiolase | Acetoacetyl-CoA + CoA → 2 Acetyl-CoA | cytosol | 2.3.1.9 | fadA or fadI | -
Acetyl-CoA carboxylase | Acetyl-CoA + ATP + Bicarbonate → ADP + H+ + Malonyl-CoA + Phosphate | cytosol | 6.4.1.2 | accA and accB and accC and accD | -
Malonyl-CoA-ACP transacylase | Acyl carrier protein + Malonyl-CoA ⇌ CoA + Malonyl-[acyl-carrier protein] | cytosol | 2.3.1.-, 2.3.1.0, 2.3.1.39 | acpP and fabD | -
Beta-ketoacyl-ACP synthase | Acetyl-ACP + H+ + Malonyl-[acyl-carrier protein] → Acyl carrier protein + Acetoacetyl-ACP + CO2 | cytosol | 2.3.1.-, 2.3.1.179, 2.3.1.180 | fabB or fabF | -
Acetyl-CoA ACP transacylase | Acyl carrier protein + Acetyl-CoA ⇌ Acetyl-ACP + CoA | cytosol | 2.3.1.-, 2.3.1.179, 2.3.1.180 | fabH and acpP | -
Beta-ketoacyl-ACP synthase (2) | Acetyl-CoA + H+ + Malonyl-[acyl-carrier protein] → Acetoacetyl-ACP + CO2 + CoA | cytosol | 2.3.1.180 | fabH | -
Malonyl-ACP decarboxylase | H+ + Malonyl-[acyl-carrier protein] → Acetyl-ACP + CO2 | cytosol | 2.3.1, 4.1.1.87 | fabB | -
3-hydroxyacyl-CoA dehydrogenase (3-oxohexanoyl-CoA) | (S)-3-Hydroxyhexanoyl-CoA + NAD+ → 3-Oxohexanoyl-CoA + H+ + NADH | cytosol | 1.1.1.211, 1.1.1.35 | fadJ or fadB | -
3-ketoacyl-CoA thiolase | 3-Oxohexanoyl-CoA + CoA → Acetyl-CoA + Butanoyl-CoA | cytosol | - | fadI or fadA | -
3-hydroxyacyl-CoA dehydrogenase (3-oxooctanoyl-CoA) | (S)-3-Hydroxyoctanoyl-CoA + NAD+ → 3-Oxooctanoyl-CoA + H+ + NADH | cytosol | 1.1.1.211, 1.1.1.35 | fadJ or fadB | -
3-ketoacyl-CoA thiolase | 3-Oxooctanoyl-CoA + CoA → Acetyl-CoA + Hexanoyl-CoA (n-C6:0CoA) | cytosol | - | fadI or fadA | -
3-hydroxyacyl-CoA dehydrogenase (3-oxodecanoyl-CoA) | (S)-3-Hydroxydecanoyl-CoA + NAD+ → 3-Oxodecanoyl-CoA + H+ + NADH | cytosol | 1.1.1.211, 1.1.1.35 | fadJ or fadB | -
3-ketoacyl-CoA thiolase | 3-Oxodecanoyl-CoA + CoA → Acetyl-CoA + Octanoyl-CoA (n-C8:0CoA) | cytosol | - | fadI or fadA | -
3-hydroxyacyl-CoA dehydrogenase (3-oxododecanoyl-CoA) | (S)-3-Hydroxydodecanoyl-CoA + NAD+ → 3-Oxododecanoyl-CoA + H+ + NADH | cytosol | 1.1.1.211, 1.1.1.35 | fadJ or fadB | -
3-ketoacyl-CoA thiolase | 3-Oxododecanoyl-CoA + CoA → Acetyl-CoA + Decanoyl-CoA (n-C10:0CoA) | cytosol | - | fadA or fadI | -
3-hydroxyacyl-CoA dehydrogenase (3-oxotetradecanoyl-CoA) | (S)-3-Hydroxytetradecanoyl-CoA + NAD+ → 3-Oxotetradecanoyl-CoA + H+ + NADH | cytosol | 1.1.1.211, 1.1.1.35 | fadJ or fadB | -
3-ketoacyl-CoA thiolase | 3-Oxotetradecanoyl-CoA + CoA → Acetyl-CoA + Dodecanoyl-CoA (n-C12:0CoA) | cytosol | - | fadA or fadI | -
3-hydroxyacyl-CoA dehydrogenase (3-oxohexadecanoyl-CoA) | (S)-3-Hydroxyhexadecanoyl-CoA + NAD+ → 3-Oxohexadecanoyl-CoA + H+ + NADH | cytosol | 1.1.1.211, 1.1.1.35 | fadJ or fadB | -
3-ketoacyl-CoA thiolase | 3-Oxohexadecanoyl-CoA + CoA → Acetyl-CoA + Tetradecanoyl-CoA (n-C14:0CoA) | cytosol | - | fadA or fadI | -
3-hydroxyacyl-CoA dehydrogenase (3-oxooctadecanoyl-CoA) | (S)-3-Hydroxyoctadecanoyl-CoA + NAD+ → 3-Oxooctadecanoyl-CoA + H+ + NADH | cytosol | 1.1.1.35 | fadB or fadJ | -
Acetyl-CoA acyltransferase (hexadecanoyl-CoA), (r) | 3-Oxooctadecanoyl-CoA + CoA → Acetyl-CoA + Palmitoyl-CoA (n-C16:0CoA) | cytosol | - | fadA or fadI | -
3-cis-2-trans-enoyl-CoA isomerase | Hexadecenoyl-CoA (n-C16:1CoA) → Trans-Hexadec-2-enoyl-CoA | cytosol | 5.3.3.8 | fadB | -
3-cis-2-trans-enoyl-CoA isomerase | Octadecenoyl-CoA (n-C18:1CoA) → Trans-Octadec-2-enoyl-CoA | cytosol | 5.3.3.8 | fadB | -
3-cis-2-trans-enoyl-CoA isomerase | Tetradecenoyl-CoA (n-C14:1CoA) → Trans-Tetradec-2-enoyl-CoA | cytosol | 5.3.3.8 | fadB | -

Genes: atoB, accA, accB, accC, accD, fadE, fabH, acpP, fadJ, fadB, fabB, fabF, fadA, fadI, fabD